One subsystem of 33033.16 (emmamglass/ProbioticsAndWomensHealth), a genome-scale metabolic model of Parvimonas micra: 4 reactions and 7 genes.
The model file names no subsystems; reactions are grouped by the subsystem or pathway that their identifiers have in BiGG, VMH, KEGG or MetaCyc, so a group may be only a fragment of its pathway.
Identifiers like chd:Calhy_2145 are KEGG genes, often of other species, which seem to stand in for this genome's matching genes.

1. reduced ferredoxin:dinitrogen oxidoreductase (ATP-hydrolysing), EC 1.18.6.1
   N2 + 16 H2O + 16 ATP + 8 Reducedferredoxin ⇌ H2 + 16 ADP + 16 Phosphate + 2 NH3 + 6 H+ + 8 Oxidizedferredoxin  (cytosol)
   Genes: chd:Calhy_2145

2. ATP:carbamate phosphotransferase, EC 2.7.2.2
   Carbamate + ATP ⇌ ADP + Carbamoylphosphate  (cytosol)
   Genes: haxi:HAALTHF_04080n or pmic:NW74_01350 or tam:Theam_0936

3. ethylnitronate:oxygen 2-oxidoreductase (nitrite-forming), EC 1.13.12.16
   Ethylnitronate + O2 + FMNH2 + H+ ⇌ Acetaldehyde + Nitrite + H2O + FMN  (cytosol)
   Genes: abut:Ami103574_14870 or pmic:NW74_06735

4. Hydroxylamine Reductase (Nadh), EC 1.7.1.10, 1.7.99.1
   Hydroxylamine + NADH + 2 H+ → H2O + NAD + NH3  (cytosol)
   Genes: cle:Clole_1194

Subsystem: Nitrogen metabolism